Organism: Rattus norvegicus
Category: Metabolic

Steps:
1. NADH + Dihydroxyacetone phosphate + Hydrogen Ion => NAD + Glycerol 3-phosphate; enzyme: Glycerol-3-phosphate dehydrogenase [NAD(+)], cytoplasmic (Gpd1l)
2. Glycerol 3-phosphate + Adrenoyl-CoA => Coenzyme A + LPA(22:4(7Z,10Z,13Z,16Z)/0:0); enzyme: Glycerol-3-phosphate acyltransferase 2, mitochondrial (Gpat2)
3. Transport: LPA(22:4(7Z,10Z,13Z,16Z)/0:0) [Mitochondrial Outer Membrane] => LPA(22:4(7Z,10Z,13Z,16Z)/0:0) [Endoplasmic Reticulum Membrane]
4. Clupanodonoyl-CoA + LPA(22:4(7Z,10Z,13Z,16Z)/0:0) => Coenzyme A + PA(22:4(7Z,10Z,13Z,16Z)/22:5(7Z,10Z,13Z,16Z,19Z)); enzyme: 1-acylglycerol-3-phosphate O-acyltransferase 1
5. Water + PA(22:4(7Z,10Z,13Z,16Z)/22:5(7Z,10Z,13Z,16Z,19Z)) => DG(22:4(7Z,10Z,13Z,16Z)/22:5(7Z,10Z,13Z,16Z,19Z)/0:0) + Phosphate; enzyme: Lipin 2
6. DG(22:4(7Z,10Z,13Z,16Z)/22:5(7Z,10Z,13Z,16Z,19Z)/0:0) + Nervonoyl-CoA => Coenzyme A + TG(22:4(7Z,10Z,13Z,16Z)/22:5(7Z,10Z,13Z,16Z,19Z)/24:1(15Z)); enzyme: Diacylglycerol O-acyltransferase (Dgat1)

Linked pathways:
Glycolysis via Dihydroxyacetone phosphate

Proteins:
Glycerol-3-phosphate dehydrogenase [NAD(+)] (Gpd1l, D3ZAP9); Glycerol-3-phosphate acyltransferase 2, mitochondrial (Gpat2, D3ZI76); 1-acylglycerol-3-phosphate O-acyltransferase 1; Lipin 2; Diacylglycerol O-acyltransferase 1 (Dgat1, Q9ERM3)

Metabolites:
Adrenoyl-CoA; Clupanodonoyl-CoA; Coenzyme A; DG(22:4(7Z,10Z,13Z,16Z)/22:5(7Z,10Z,13Z,16Z,19Z)/0:0); Dihydroxyacetone phosphate; Glycerol 3-phosphate; Hydrogen Ion; LPA(22:4(7Z,10Z,13Z,16Z)/0:0); NAD; NADH; Nervonoyl-CoA; PA(22:4(7Z,10Z,13Z,16Z)/22:5(7Z,10Z,13Z,16Z,19Z)); Phosphate; TG(22:4(7Z,10Z,13Z,16Z)/22:5(7Z,10Z,13Z,16Z,19Z)/24:1(15Z)); Water

Summary:
A triglyceride (TG, triacylglycerol, TAG, or triacylglyceride) is an ester derived from glycerol and three fatty acids. Triglycerides are the main constituents of body fat in humans and other animals, as well as vegetable fat. They are also present in the blood to enable the bidirectional transference of adipose fat and blood glucose from the liver, and are a major component of human skin oils (Wikipedia). De novo biosynthesis of triglycerides is also known as the phosphatidic acid pathway, and it is mainly associated with the liver and adipose tissue. All membrane-localized enzymes are coloured dark green in the image. First, dihydroxyacetone phosphate (or glycerone phosphate) from glycolysis is used by the cytosolic enzyme glycerol-3-phosphate dehydrogenase [NAD(+)] to synthesize sn-glycerol 3-phosphate. Second, the mitochondrial outer membrane enzyme glycerol-3-phosphate acyltransferase esterifies an acyl-group to the sn-1 position of sn-glycerol 3-phosphate to form 1-acyl-sn-glycerol 3-phosphate (lysophosphatidic acid or LPA). The next three steps are localized to the endoplasmic reticulum membrane. The enzyme 1-acyl-sn-glycerol-3-phosphate acyltransferase converts LPA into phosphatidic acid (1,2-diacyl-sn-glycerol 3-phosphate) by esterifying an acyl-group to the sn-2 position of the glycerol backbone. Next, magnesium-dependent phosphatidate phosphatase catalyzes the conversion of phosphatidic acid into diacylglycerol. Last, the enzyme diacylglycerol O-acyltransferase synthesizes triacylglycerol from diacylglycerol and a fatty acyl-CoA.

Pathway: De Novo Triacylglycerol Biosynthesis TG(22:4(7Z,10Z,13Z,16Z)/22:5(7Z,10Z,13Z,16Z,19Z)/24:1(15Z)) (SMP0092383, PW093404)